Pathway: Nucleotide metabolism - Nocardioides sp. TF02-7
KEGG pathway nof01232
Organism: Nocardioides sp. TF02-7 (Prokaryotes > Bacteria > Actinomycetota > Nocardioides)
Projected from a reference pathway through KEGG orthologs, so not all of it need apply to this organism.
Only part of this genome's gene assignments is listed here.
Class: Pathway map

Deoxyribonucleotide biosynthesis, ADP/GDP/CDP/UDP => dATP/dGTP/dCTP/dUTP (module M00053, partly present):
Step 1: ADP => dADP. Reaction R02017.
Step 2: dADP <=> dATP. ATP + dADP <=> ADP + dATP (R01137, EC 2.7.4.6). Catalysed by nucleoside-diphosphate kinase: ndk (MF408_02355).
Step 3: New starting compound: GDP => dGDP. Reaction R02019.
Step 4: dGDP <=> dGTP. ATP + dGDP <=> ADP + dGTP (R01857, EC 2.7.4.6). Catalysed by nucleoside-diphosphate kinase: ndk.
Step 5: New starting compound: CDP => dCDP. Reaction R02024.
Step 6: dCDP <=> dCTP. ATP + dCDP <=> ADP + dCTP (R02326, EC 2.7.4.6). Catalysed by nucleoside-diphosphate kinase: ndk.
Step 7: New starting compound: UDP <=> dUDP. Reaction R02018.
Step 8: dUDP <=> dUTP. ATP + dUDP <=> ADP + dUTP (R02331, EC 2.7.4.6). Catalysed by nucleoside-diphosphate kinase: ndk.

Guanine ribonucleotide biosynthesis, IMP => GDP,GTP (module M00050, partly present):
Step 1: IMP => Xanthosine 5'-phosphate. IMP + NAD+ + H2O <=> Xanthosine 5'-phosphate + NADH + H+ (R01130, EC 1.1.1.205). Catalysed by IMP dehydrogenase: guaB (MF408_03740).
Step 2: Xanthosine 5'-phosphate => GMP. Reaction R01230 or R01231.
Step 3: GMP <=> GDP. ATP + GMP <=> ADP + GDP (R00332, EC 2.7.4.8). Catalysed by guanylate kinase: gmk (MF408_23100).
Step 4: GDP <=> GTP. ATP + GDP <=> ADP + GTP (R00330, EC 2.7.4.6). Catalysed by nucleoside-diphosphate kinase: ndk.

Pyrimidine ribonucleotide biosynthesis, UMP => UDP/UTP,CDP/CTP (module M00052, partly present):
Step 1: UMP <=> UDP. ATP + UMP <=> ADP + UDP (R00158, EC 2.7.4.22). Catalysed by uridylate kinase: pyrH (MF408_01275).
Step 2: UDP <=> UTP. ATP + UDP <=> ADP + UTP (R00156, EC 2.7.4.6). Catalysed by nucleoside-diphosphate kinase: ndk.
Step 3: UTP => CTP. Reaction R00571 or R00573.
Step 4: CTP <=> CDP. ATP + CDP <=> ADP + CTP (R00570, EC 2.7.4.6). Catalysed by nucleoside-diphosphate kinase: ndk.

Adenine ribonucleotide biosynthesis, IMP => ADP,ATP (module M00049, partly present):
Step 1: IMP => N6-(1,2-Dicarboxyethyl)-AMP. Reaction R01135.
Step 2: N6-(1,2-Dicarboxyethyl)-AMP => AMP. N6-(1,2-Dicarboxyethyl)-AMP <=> Fumarate + AMP (R01083, EC 4.3.2.2). Catalysed by adenylosuccinate lyase: purB (MF408_12185).
Step 3: AMP <=> ADP. Reaction R00127 or R00333.
Step 4: ADP <=> ATP. ATP + NDP <=> ADP + Nucleoside triphosphate (R00331, EC 2.7.4.6). Catalysed by nucleoside-diphosphate kinase: ndk.

Further reactions:
dTDP <=> dTTP. ATP + dTDP <=> ADP + dTTP (R02093, EC 2.7.4.6). Catalysed by nucleoside-diphosphate kinase: ndk.
Hypoxanthine => Xanthine. Hypoxanthine + NAD+ + H2O <=> Xanthine + NADH + H+ (R01768, EC 1.17.1.4). Catalysed by xanthine dehydrogenase large subunit: xdhC (MF408_15145).
Adenine <=> AMP. AMP + Diphosphate <=> Adenine + 5-Phospho-alpha-D-ribose 1-diphosphate (R00190, EC 2.4.2.7). Catalysed by adenine phosphoribosyltransferase: MF408_23315.
dGMP <=> dGDP. ATP + dGMP <=> ADP + dGDP (R02090, EC 2.7.4.8). Catalysed by guanylate kinase: gmk.
Uracil => UMP. UMP + Diphosphate <=> Uracil + 5-Phospho-alpha-D-ribose 1-diphosphate (R00966, EC 2.4.2.9). Catalysed by uracil phosphoribosyltransferase: upp (MF408_11345).
CMP <=> CDP. ATP + CMP <=> ADP + CDP (R00512, EC 2.7.4.25). Catalysed by CMP/dCMP kinase: cmk (MF408_22695).
dCMP <=> dCDP. ATP + dCMP <=> ADP + dCDP (R01665, EC 2.7.4.25). Catalysed by CMP/dCMP kinase: cmk.
XTP => Xanthosine 5'-phosphate. XTP + H2O <=> Xanthosine 5'-phosphate + Diphosphate (R02720, EC 3.6.1.66). Catalysed by XTP/dITP diphosphohydrolase: rdgB (MF408_16405).
dIDP <=> dITP. ATP + dIDP <=> ADP + dITP (R03530, EC 2.7.4.6). Catalysed by nucleoside-diphosphate kinase: ndk.
dITP => 2'-Deoxyinosine 5'-phosphate. dITP + H2O <=> 2'-Deoxyinosine 5'-phosphate + Diphosphate (R03531, EC 3.6.1.66). Catalysed by XTP/dITP diphosphohydrolase: rdgB.
IDP <=> ITP. ATP + IDP <=> ADP + ITP (R00722, EC 2.7.4.6). Catalysed by nucleoside-diphosphate kinase: ndk.
